Pseudomonas_aeruginosa_F22031_SEED_model (liaochen1988/Source_code_for_Pseudomonas_Metabolomics_Paper): Reactions with no subsystem (part 1 of 3)
Organism: Pseudomonas aeruginosa
424 reactions and 320 genes.

- H2O + N-Acyl-L-aspartate <=> L-Aspartate + Carboxylic acid in the cytosol_0. N-Acyl-L-aspartate amidohydrolase (EC 3.5.1.15), encoded by fig|287.6613.peg.5512.
- H2O + gly-asp-L <=> Glycine + L-Aspartate in the cytosol_0. aminopeptidase (EC 3.4.13.18), encoded by (fig|287.6613.peg.2437 or fig|287.6613.peg.1423 or fig|287.6613.peg.1770) or fig|287.6613.peg.1172 or fig|287.6613.peg.2013.
- H2O + Gly-Phe <=> Glycine + L-Phenylalanine in the cytosol_0. Gly-Phe aminopeptidase (EC 3.4.11.2), encoded by (fig|287.6613.peg.2437 or fig|287.6613.peg.1770 or fig|287.6613.peg.1423) or fig|287.6613.peg.1172 or fig|287.6613.peg.2013.
- H2O + L-alanylglycine <=> Glycine + L-Alanine in the cytosol_0. aminopeptidase (EC 3.4.13.18), encoded by (fig|287.6613.peg.1423 or fig|287.6613.peg.1770 or fig|287.6613.peg.2437) or fig|287.6613.peg.1172 or fig|287.6613.peg.2013.
- H2O + Gly-Tyr <=> Glycine + L-Tyrosine in the cytosol_0. Gly-Try aminopeptidase (EC 3.4.11.2), encoded by (fig|287.6613.peg.2437 or fig|287.6613.peg.1423 or fig|287.6613.peg.1770) or fig|287.6613.peg.1172 or fig|287.6613.peg.2013.
- H2O + Gly-Gln <=> Glycine + L-Glutamine in the cytosol_0. aminopeptidase (EC 3.4.13.18), encoded by (fig|287.6613.peg.1770 or fig|287.6613.peg.1423 or fig|287.6613.peg.2437) or fig|287.6613.peg.1172 or fig|287.6613.peg.2013.
- H2O + Gly-Cys <=> Glycine + L-Cysteine in the cytosol_0. Gly-Cys aminopeptidase (EC 3.4.11.2), encoded by (fig|287.6613.peg.1423 or fig|287.6613.peg.1770 or fig|287.6613.peg.2437) or fig|287.6613.peg.1172 or fig|287.6613.peg.2013.
- H2O + gly-glu-L <=> L-Glutamate + Glycine in the cytosol_0. methionyl aminopeptidase, encoded by (fig|287.6613.peg.2437 or fig|287.6613.peg.1770 or fig|287.6613.peg.1423) or fig|287.6613.peg.1172 or fig|287.6613.peg.2013.
- ATP + L-Glutamate + 10-Formyltetrahydrofolate => ADP + Phosphate + H+ + 10-Formyl-THF-L-glutamate in the cytosol_0. 10-Formyltetrahydrofolate:L-glutamate ligase (ADP-forming) (EC 6.3.2.12, 6.3.2.17), encoded by fig|287.6613.peg.1985 and fig|287.6613.peg.1985.
- H2O + ala-L-glu-L <=> L-Glutamate + L-Alanine in the cytosol_0. methionyl aminopeptidase, encoded by (fig|287.6613.peg.2437 or fig|287.6613.peg.1423 or fig|287.6613.peg.1770) or fig|287.6613.peg.1172 or fig|287.6613.peg.2013.
- 2-Oxoglutarate + 4-Hydroxy-L-glutamate <=> L-Glutamate + 4-Hydroxy-2-oxoglutarate in the cytosol_0. 4-Hydroxy-L-glutamate:2-oxoglutarate aminotransferase (EC 2.6.1.23), encoded by fig|287.6613.peg.3198 or fig|287.6613.peg.809 or fig|287.6613.peg.6054 or fig|287.6613.peg.5573 or fig|287.6613.peg.287 or fig|287.6613.peg.4497.
- L-Glutamate + H+ + L-3-Cyanoalanine => H2O + CO2 + gamma-Glutamyl-3-aminopropiononitrile in the cytosol_0. gamma glutamyltranspeptidase family protein (EC 2.3.2.2), encoded by fig|287.6613.peg.385 or fig|287.6613.peg.176 or fig|287.6613.peg.3858.
- ATP + L-Glutamate + H+ <=> ADP + L-Glutamyl 1-phosphate in the cytosol_0. ATP:L-glutamate 1-phosphotransferase (EC 2.7.2.13), encoded by fig|287.6613.peg.589.
- 0.010648 Diisoheptadecanoylphosphatidylglycerol + 0.200831 L-Asparagine + 0.00309647 2-Demethylmenaquinone 8 + 0.00309647 5-Methyltetrahydrofolate + 0.0841036 CTP + 0.427934 L-Alanine + 0.0761465 L-Cysteine + 0.00309647 Cl- + 0.0212148 dGTP + 0.352233 L-Valine + 0.0792636 L-Histidine + 0.010648 phosphatidylethanolamine dioctadecanoyl + 0.00309647 Heme + 0.120677 L-Tyrosine + 0.010648 Isoheptadecanoylcardiolipin (B. subtilis) + 0.00309647 Calomide + 0.00309647 fe3 + 0.00309647 Pyridoxal phosphate + 0.00309647 Putrescine + 0.211073 L-Threonine + 0.00309647 Spermidine + 0.0108212 TTP + 0.50987 Glycine + 0.00309647 CoA + 0.00309647 Ubiquinone-8 + 0.010648 Dianteisoheptadecanoylphosphatidylglycerol + 0.00309647 Riboflavin + 0.00309647 Menaquinone 8 + 0.00309647 Siroheme + 0.00309647 TPP + 0.00309647 Mn2+ + 0.010648 Dianteisoheptadecanoylphosphatidylethanolamine + 0.00309647 10-Formyltetrahydrofolate + 0.0908319 UTP + 0.010648 Phosphatidylglycerol dioctadecanoyl + 0.375389 L-Leucine + 40.1102 ATP + 0.135407 GTP + 0.200831 L-Aspartate + 0.00309647 Fe2+ + 0.00309647 Ca2+ + Protein biosynthesis + 0.179456 L-Serine + 0.154519 L-Phenylalanine + 0.246697 L-Arginine + 0.00309647 GSH + 0.00309647 ACP + 0.00309647 Tetrahydrofolate + 0.010648 Anteisoheptadecanoylcardiolipin (B. subtilis) + 0.184355 L-Proline + 0.00309647 Mg + 0.00309647 Cu2+ + 0.00309647 K+ + 0.010648 Diisoheptadecanoylphosphatidylethanolamine + 0.010648 Stearoylcardiolipin (B. subtilis) + DNA replication + 0.00309647 Zn2+ + 0.219088 L-Glutamate + 35.5403 H2O + 0.127801 L-Methionine + RNA transcription + 0.00309647 NAD + 0.00309647 NADP + 0.0250106 Peptidoglycan polymer (n subunits) + 0.0250106 Bactoprenyl diphosphate + 0.241799 L-Isoleucine + 0.0250106 core oligosaccharide lipid A + 0.00309647 Co2+ + 0.0472019 L-Tryptophan + 0.219088 L-Glutamine + 0.0108212 dATP + 0.00309647 Sulfate + 0.0212148 dCTP + 0.00309647 S-Adenosyl-L-methionine + 0.00309647 FAD + 0.285438 L-Lysine => 40 ADP + 0.0250106 Peptidoglycan polymer (n-1 subunits) + 0.00309647 apo-ACP + 39.9969 Phosphate + Biomass + 0.00309647 Cobinamide + 0.48459 PPi + 0.00309647 Dimethylbenzimidazole + 40 H+ in the cytosol_0. GramNegativeBiomass auto biomass, no gene assigned.
- Undecaprenyl-diphospho-N-acetylmuramoyl--N-acetylglucosamine-L-ala-D-glu-meso-2-6-diaminopimeloyl-D-ala-D-ala + Peptidoglycan polymer (n-1 subunits) <=> Bactoprenyl diphosphate + Peptidoglycan polymer (n subunits) in the cytosol_0. Peptidoglycan subunit synthesis, encoded by fig|287.6613.peg.5647 or fig|287.6613.peg.5282.
- H2O + ala-L-Thr-L <=> L-Alanine + L-Threonine in the cytosol_0. methionyl aminopeptidase, encoded by (fig|287.6613.peg.2437 or fig|287.6613.peg.1770 or fig|287.6613.peg.1423) or fig|287.6613.peg.1172 or fig|287.6613.peg.2013.
- H2O + Ala-Gln <=> L-Alanine + L-Glutamine in the cytosol_0. aminopeptidase (EC 3.4.13.18), encoded by (fig|287.6613.peg.2437 or fig|287.6613.peg.1423 or fig|287.6613.peg.1770) or fig|287.6613.peg.1172 or fig|287.6613.peg.2013.
- H2O + ala-L-asp-L <=> L-Alanine + L-Aspartate in the cytosol_0. aminopeptidase (EC 3.4.13.18), encoded by (fig|287.6613.peg.2437 or fig|287.6613.peg.1770 or fig|287.6613.peg.1423) or fig|287.6613.peg.1172 or fig|287.6613.peg.2013.
- H2O + Ala-His <=> L-Alanine + L-Histidine in the cytosol_0. aminopeptidase (EC 3.4.13.18), encoded by (fig|287.6613.peg.1423 or fig|287.6613.peg.1770 or fig|287.6613.peg.2437) or fig|287.6613.peg.1172 or fig|287.6613.peg.2013.
- H2O + H+ + met-L-ala-L <=> L-Alanine + L-Methionine in the cytosol_0. methionyl aminopeptidase, encoded by (fig|287.6613.peg.2437 or fig|287.6613.peg.1770 or fig|287.6613.peg.1423) or fig|287.6613.peg.1172 or fig|287.6613.peg.2013.
- H2O + Gly-Met <=> Glycine + L-Methionine in the cytosol_0. aminopeptidase (EC 3.4.13.18), encoded by (fig|287.6613.peg.1770 or fig|287.6613.peg.1423 or fig|287.6613.peg.2437) or fig|287.6613.peg.1172 or fig|287.6613.peg.2013.
- H2O + Gly-Leu <=> Glycine + L-Leucine in the cytosol_0. Gly-Leu aminopeptidase (EC 3.4.11.2), encoded by (fig|287.6613.peg.2437 or fig|287.6613.peg.1423 or fig|287.6613.peg.1770) or fig|287.6613.peg.1172 or fig|287.6613.peg.2013.
- H2O + Glycodeoxycholate <=> Glycine + Deoxycholate in the cytosol_0. Glycodeoxycholate amidohydrolase (EC 3.5.1.24), encoded by fig|287.6613.peg.6166 or fig|287.6613.peg.4628 or fig|287.6613.peg.5541 or fig|287.6613.peg.6112.
- H2O + gly-asn-L <=> Glycine + L-Asparagine in the cytosol_0. methionyl aminopeptidase, encoded by (fig|287.6613.peg.1770 or fig|287.6613.peg.1423 or fig|287.6613.peg.2437) or fig|287.6613.peg.1172 or fig|287.6613.peg.2013.
- H2O + Taurodeoxycholate <=> Taurine + Deoxycholate in the cytosol_0. Taurodeoxycholate amidohydrolase (EC 3.5.1.24), encoded by fig|287.6613.peg.6166 or fig|287.6613.peg.5541 or fig|287.6613.peg.6112 or fig|287.6613.peg.4628.
- H2O + H+ + N(alpha)-Benzyloxycarbonyl-L-leucine <=> CO2 + L-Leucine + Phenylcarbinol in the cytosol_0. N(alpha)-Benzyloxycarbonyl-L-leucine urethanehydrolase (EC 3.5.1.64), encoded by fig|287.6613.peg.5693.
- H2O + 2 NAD + L-Histidinol <=> 2 NADH + 3 H+ + L-Histidine in the cytosol_0. L-Histidinol:NAD+ oxidoreductase (EC 1.1.1.23), encoded by fig|287.6613.peg.4996.
- L-Glutamine + D-Glutamyl-peptide <=> NH3 + 5-L-Glutamyl-D-glutamyl-peptide in the cytosol_0. L-Glutamine:D-glutamyl-peptide 5-glutamyltransferase (EC 2.3.2.1), encoded by fig|287.6613.peg.2237.
- ATP + L-Tyrosine + L-Cysteine + 1-deoxy-D-xylulose5-phosphate => H2O + CO2 + PPi + AMP + L-Alanine + 2 H+ + 4-Methyl-5--2-phosphoethyl-thiazole + 4-Hydroxy-benzylalcohol in the cytosol_0. thiazole phosphate synthesis, encoded by fig|287.6613.peg.405 and unknown genes and (fig|287.6613.peg.3237 or fig|287.6613.peg.2148) and unknown gene.
- O2 + L-Phenylalanine + Tetrahydrobiopterin => L-Tyrosine + 4a-Hydroxytetrahydrobiopterin in the cytosol_0. L phenylalanine tetrahydrobiopterin oxygen oxidoreductase4 hydroxylating (EC 1.14.16.1), encoded by fig|287.6613.peg.4495.
- 4a-Hydroxytetrahydrobiopterin <=> H2O + Dihydrobiopterin in the cytosol_0. 4a-hydroxytetrahydrobiopterin hydro-lyase (EC 4.2.1.96), encoded by fig|287.6613.peg.4496.
- H2O + Acyl-CoA <=> CoA + Carboxylic acid + 2 H+ in the cytosol_0. Acyl-CoA hydrolase (EC 3.1.2.18, 3.1.2.19, 3.1.2.20), encoded by fig|287.6613.peg.2502 or fig|287.6613.peg.1268 or fig|287.6613.peg.6147.
- H2O + Amide <=> NH3 + Carboxylic acid in the cytosol_0. rxn07056 (EC 3.5.1.1, 3.5.1.12, 3.5.1.19), encoded by fig|287.6613.peg.1482 or fig|287.6613.peg.313.
- 2 H2O + 2 H+ + Methylenediurea <=> CO2 + 2 NH3 + N-(Hydroxymethyl)urea in the cytosol_0. Methylenediurea aminohydrolase (EC 3.5.3.21), encoded by fig|287.6613.peg.3913.
- H2O + N-(Aminomethyl)urea <=> NH3 + N-(Hydroxymethyl)urea in the cytosol_0. N-(Aminomethyl)urea aminohydrolase (EC 3.5.3.21), encoded by fig|287.6613.peg.3913.
- ATP + CoA + fa6 => PPi + AMP + fa6coa in the cytosol_0. FACOAL160(ISO) (EC 6.2.1.3), encoded by fig|287.6613.peg.1140 or fig|287.6613.peg.1797 or fig|287.6613.peg.3674 or fig|287.6613.peg.3039 or fig|287.6613.peg.1798.
- fa6coa + 1-isohexadecanoyl-sn-glycerol 3-phosphate => CoA + H+ + 1,2-diisohexadecanoyl-sn-glycerol 3-phosphate in the cytosol_0. isohexadecanoyl-1-acylglycerol-3-phosphate O-acyltransferase (EC 2.3.1.51), encoded by fig|287.6613.peg.382.
- CTP + 1,2-diisohexadecanoyl-sn-glycerol 3-phosphate <=> PPi + H+ + CDP-1,2-diisohexadecanoylglycerol in the cytosol_0. isohexadecanoyl-phosphatidate cytidylyltransferase (EC 2.7.7.41), encoded by fig|287.6613.peg.1429 or fig|287.6613.peg.2689.
- L-Serine + CDP-1,2-diisohexadecanoylglycerol => CMP + 2 H+ + Diisohexadecanoylphosphatidylserine in the cytosol_0. isohexadecanoyl-CDPdiacylglycerol-serine O-phosphatidyltransferase (EC 2.7.8.8), encoded by fig|287.6613.peg.5274.
- 2 H+ + Diisohexadecanoylphosphatidylserine <=> CO2 + Diisohexadecanoylphosphatidylethanolamine in the cytosol_0. isohexadecanoyl-phosphatidylserine decarboxylase (EC 4.1.1.65), encoded by fig|287.6613.peg.5551.
- Glycerol-3-phosphate + CDP-1,2-diisohexadecanoylglycerol <=> CMP + Diisohexadecanoylphosphatidylglycerophosphate in the cytosol_0. isohexadecanoyl-CDPdiacylglycerol:sn-glycerol-3-phosphate 3-phosphatidyltransferase (EC 2.7.8.5), encoded by fig|287.6613.peg.2638.
- H2O + Diisohexadecanoylphosphatidylglycerophosphate => Phosphate + H+ + Diisohexadecanoylphosphatidylglycerol in the cytosol_0. isohexadecanoyl-Phosphatidylglycerophosphate phosphohydrolase (EC 3.1.3.27), encoded by fig|287.6613.peg.926.
- ATP + 1,2-Diisohexadecanoyl-sn-glycerol <=> ADP + 1,2-diisohexadecanoyl-sn-glycerol 3-phosphate in the cytosol_0. isohexadecanoyl-Diacylglycerol kinase (EC 2.7.1.107), encoded by fig|287.6613.peg.1477.
- Glycerol-3-phosphate + fa6coa => CoA + 1-isohexadecanoyl-sn-glycerol 3-phosphate in the cytosol_0. isohexadecanoyl-glycerol-3-phosphate O-acyltransferase (EC 2.3.1.15), encoded by fig|287.6613.peg.1339.
- CoA + 2 H+ + 14-methyl-pentadecanoyl-ACP <=> fa6coa + ACP in the cytosol_0. 14-methyl-pentadecanoyl-ACP:[acyl-carrier-protein] transferase (EC 2.3.1.0), encoded by fig|287.6613.peg.230 or fig|287.6613.peg.2137.
- CoA + Myristoyl-ACP <=> Myristoyl-CoA + ACP in the cytosol_0. Acyl carrier protein acetyltransferase, encoded by fig|287.6613.peg.2137 or fig|287.6613.peg.230.
- Glycerol-3-phosphate + Myristoyl-CoA => CoA + 1-tetradecanoyl-sn-glycerol 3-phosphate in the cytosol_0. myristoyl-glycerol-3-phosphate O-acyltransferase (EC 2.3.1.15), encoded by fig|287.6613.peg.1339.
- H+ + Myristoyl-ACP + 1-tetradecanoyl-sn-glycerol 3-phosphate => ACP + 1,2-ditetradecanoyl-sn-glycerol 3-phosphate in the cytosol_0. 1-tetradecanoyl-sn-glycerol 3-phosphate O-acyltransferase (n-C14:0) (EC 2.3.1.51), encoded by fig|287.6613.peg.382.
- CoA + H+ + Octodecanoyl-ACP <=> strcoa + ACP in the cytosol_0. stearyl-ACP:[acyl-carrier-protein] transferase (EC 2.3.1.3), encoded by fig|287.6613.peg.2137 or fig|287.6613.peg.230.
- H+ + strcoa + 1-octadecanoyl-sn-glycerol 3-phosphate => CoA + 1,2-dioctadecanoyl-sn-glycerol 3-phosphate in the cytosol_0. stearoyl-1-acylglycerol-3-phosphate O-acyltransferase (EC 2.3.1.51), encoded by fig|287.6613.peg.382.
- CTP + 1,2-dioctadecanoyl-sn-glycerol 3-phosphate <=> PPi + H+ + CDP-1,2-dioctadecanoylglycerol in the cytosol_0. CDP-diacylglycerol synthetase (n-C18:0) (EC 2.7.7.41), encoded by fig|287.6613.peg.2689 or fig|287.6613.peg.1429.
- L-Serine + CDP-1,2-dioctadecanoylglycerol => CMP + 2 H+ + phosphatidylserine dioctadecanoyl in the cytosol_0. Phosphatidylserine syntase (n-C18:0) (EC 2.7.8.8), encoded by fig|287.6613.peg.5274.
- 2 H+ + phosphatidylserine dioctadecanoyl <=> CO2 + phosphatidylethanolamine dioctadecanoyl in the cytosol_0. Phosphatidylserine decarboxylase (n-C18:0) (EC 4.1.1.65), encoded by fig|287.6613.peg.5551.
- Glycerol-3-phosphate + CDP-1,2-dioctadecanoylglycerol <=> CMP + Phosphatidylglycerophosphate dioctadecanoyl in the cytosol_0. Phosphatidylglycerol synthase (n-C18:0) (EC 2.7.8.5), encoded by fig|287.6613.peg.2638.
- H2O + Phosphatidylglycerophosphate dioctadecanoyl => Phosphate + H+ + Phosphatidylglycerol dioctadecanoyl in the cytosol_0. phosphatidylglycerol phosphate phosphatase (n-C18:0) (EC 3.1.3.27), encoded by fig|287.6613.peg.926.
- 2 Phosphatidylglycerol dioctadecanoyl => Stearoylcardiolipin (B. subtilis) + Glycerol in the cytosol_0. stearoyl-cardiolipin synthase, encoded by unknown gene.
- ATP + 1,2-Diacyl-sn-glycerol dioctadecanoyl <=> ADP + 1,2-dioctadecanoyl-sn-glycerol 3-phosphate in the cytosol_0. diacylglycerol kinase (n-C18:0) (EC 2.7.1.107), encoded by fig|287.6613.peg.1477.
- CoA + 2 H+ + 13-methyl-tetra-decanoyl-ACP <=> fa3coa + ACP in the cytosol_0. 13-methyl-tetra-decanoyl-ACP:[acyl-carrier-protein] transferase (EC 2.3.1.0), encoded by fig|287.6613.peg.230 or fig|287.6613.peg.2137.
- Glycerol-3-phosphate + fa3coa => CoA + 1-isopentadecanoyl-sn-glycerol 3-phosphate in the cytosol_0. isopentadecanoyl-glycerol-3-phosphate O-acyltransferase (EC 2.3.1.15), encoded by fig|287.6613.peg.1339.
- fa3coa + 1-isopentadecanoyl-sn-glycerol 3-phosphate => CoA + H+ + 1,2-diisopentadecanoyl-sn-glycerol 3-phosphate in the cytosol_0. isopentadecanoyl-1-acylglycerol-3-phosphate O-acyltransferase (EC 2.3.1.51), encoded by fig|287.6613.peg.382.
- ATP + 1,2-Diisopentadecanoyl-sn-glycerol <=> ADP + 1,2-diisopentadecanoyl-sn-glycerol 3-phosphate in the cytosol_0. isopentadecanoyl-Diacylglycerol kinase (EC 2.7.1.107), encoded by fig|287.6613.peg.1477.
- CTP + 1,2-diisopentadecanoyl-sn-glycerol 3-phosphate <=> PPi + H+ + CDP-1,2-diisopentadecanoylglycerol in the cytosol_0. isopentadecanoyl-phosphatidate cytidylyltransferase (EC 2.7.7.41), encoded by fig|287.6613.peg.2689 or fig|287.6613.peg.1429.
- Glycerol-3-phosphate + CDP-1,2-diisopentadecanoylglycerol <=> CMP + Diisopentadecanoylphosphatidylglycerophosphate in the cytosol_0. isopentadecanoyl-CDPdiacylglycerol:sn-glycerol-3-phosphate 3-phosphatidyltransferase (EC 2.7.8.5), encoded by fig|287.6613.peg.2638.
- H2O + Diisopentadecanoylphosphatidylglycerophosphate => Phosphate + H+ + Diisopentadecanoylphosphatidylglycerol in the cytosol_0. isopentadecanoyl-Phosphatidylglycerophosphate phosphohydrolase (EC 3.1.3.27), encoded by fig|287.6613.peg.926.
- L-Serine + CDP-1,2-diisopentadecanoylglycerol => CMP + 2 H+ + Diisopentadecanoylphosphatidylserine in the cytosol_0. isopentadecanoyl-CDPdiacylglycerol-serine O-phosphatidyltransferase (EC 2.7.8.8), encoded by fig|287.6613.peg.5274.
- 2 H+ + Diisopentadecanoylphosphatidylserine <=> CO2 + Diisopentadecanoylphosphatidylethanolamine in the cytosol_0. isopentadecanoyl-phosphatidylserine decarboxylase (EC 4.1.1.65), encoded by fig|287.6613.peg.5551.
- 2-Methylbutyryl-CoA + ACP <=> CoA + H+ + 2-methylbutyryl-ACP in the cytosol_0. 2-methylbutanoyl-CoA:[acyl-carrier-protein] transferase (EC 2.3.1.0), encoded by fig|287.6613.peg.2137 or fig|287.6613.peg.230.
- Malonyl-acyl-carrierprotein- + 2-methylbutyryl-ACP => CO2 + ACP + 4-methyl-3-oxo-hexanoyl-ACP in the cytosol_0. 4-methyl-3-oxo-hexanoyl-ACP:malonyl-[acyl-carrier-protein] C-acyltransferase (decarboxylating) (EC 2.3.1.0), encoded by (fig|287.6613.peg.2141 or fig|287.6613.peg.3824) and fig|287.6613.peg.1760.
- Isobutyryl-CoA + ACP <=> CoA + H+ + isobutyryl-ACP in the cytosol_0. 2-methylpropionyl-CoA:[acyl-carrier-protein] transferase (EC 2.3.1.0), encoded by fig|287.6613.peg.2137 or fig|287.6613.peg.230.
- Malonyl-acyl-carrierprotein- + isobutyryl-ACP => CO2 + ACP + 4-methyl-3-oxo-pentanoyl-ACP in the cytosol_0. 2-methylpropionyl-ACP:malonyl-[acyl-carrier-protein] C-acyltransferase (decarboxylating) (EC 2.3.1.0), encoded by (fig|287.6613.peg.3824 or fig|287.6613.peg.2141) and fig|287.6613.peg.1760.
- CoA + 2 H+ + 14-methyl-hexa-decanoyl-ACP <=> fa12coa + ACP in the cytosol_0. 14-methyl-hexa-decanoyl-ACP:[acyl-carrier-protein] transferase (EC 2.3.1.0), encoded by fig|287.6613.peg.2137 or fig|287.6613.peg.230.
- fa12coa + 1-anteisoheptadecanoyl-sn-glycerol 3-phosphate => CoA + H+ + 1,2-dianteisoheptadecanoyl-sn-glycerol 3-phosphate in the cytosol_0. anteisoheptadecanoyl-1-acylglycerol-3-phosphate O-acyltransferase (EC 2.3.1.51), encoded by fig|287.6613.peg.382.
- ATP + 1,2-Dianteisoheptadecanoyl-sn-glycerol <=> ADP + 1,2-dianteisoheptadecanoyl-sn-glycerol 3-phosphate in the cytosol_0. anteisoheptadecanoyl-Diacylglycerol kinase (EC 2.7.1.107), encoded by fig|287.6613.peg.1477.
- CTP + 1,2-dianteisoheptadecanoyl-sn-glycerol 3-phosphate <=> PPi + H+ + CDP-1,2-dianteisoheptadecanoylglycerol in the cytosol_0. anteisoheptadecanoyl-phosphatidate cytidylyltransferase (EC 2.7.7.41), encoded by fig|287.6613.peg.1429 or fig|287.6613.peg.2689.
- L-Serine + CDP-1,2-dianteisoheptadecanoylglycerol => CMP + 2 H+ + Dianteisoheptadecanoylphosphatidylserine in the cytosol_0. anteisoheptadecanoyl-CDPdiacylglycerol-serine O-phosphatidyltransferase (EC 2.7.8.8), encoded by fig|287.6613.peg.5274.
- 2 H+ + Dianteisoheptadecanoylphosphatidylserine <=> CO2 + Dianteisoheptadecanoylphosphatidylethanolamine in the cytosol_0. anteisoheptadecanoyl-phosphatidylserine decarboxylase (EC 4.1.1.65), encoded by fig|287.6613.peg.5551.
- Glycerol-3-phosphate + CDP-1,2-dianteisoheptadecanoylglycerol <=> CMP + Dianteisoheptadecanoylphosphatidylglycerophosphate in the cytosol_0. anteisoheptadecanoyl-CDPdiacylglycerol:sn-glycerol-3-phosphate 3-phosphatidyltransferase (EC 2.7.8.5), encoded by fig|287.6613.peg.2638.
- H2O + Dianteisoheptadecanoylphosphatidylglycerophosphate => Phosphate + H+ + Dianteisoheptadecanoylphosphatidylglycerol in the cytosol_0. anteisoheptadecanoyl-Phosphatidylglycerophosphate phosphohydrolase (EC 3.1.3.27), encoded by fig|287.6613.peg.926.
- 2 Dianteisoheptadecanoylphosphatidylglycerol => Glycerol + Anteisoheptadecanoylcardiolipin (B. subtilis) in the cytosol_0. anteisoheptadecanoyl-cardiolipin synthase, encoded by unknown gene.
- Glycerol-3-phosphate + fa12coa => CoA + 1-anteisoheptadecanoyl-sn-glycerol 3-phosphate in the cytosol_0. anteisoheptadecanoyl-glycerol-3-phosphate O-acyltransferase (EC 2.3.1.15), encoded by fig|287.6613.peg.1339.
- CoA + 2 H+ + 12-methyl-tetra-decanoyl-ACP <=> fa4coa + ACP in the cytosol_0. 12-methyl-tetra-decanoyl-ACP:[acyl-carrier-protein] transferase (EC 2.3.1.0), encoded by fig|287.6613.peg.230 or fig|287.6613.peg.2137.
- Glycerol-3-phosphate + fa4coa => CoA + 1-anteisopentadecanoyl-sn-glycerol 3-phosphate in the cytosol_0. anteisopentadecanoyl-glycerol-3-phosphate O-acyltransferase (EC 2.3.1.15), encoded by fig|287.6613.peg.1339.
- fa4coa + 1-anteisopentadecanoyl-sn-glycerol 3-phosphate => CoA + H+ + 1,2-dianteisopentadecanoyl-sn-glycerol 3-phosphate in the cytosol_0. anteisopentadecanoyl-1-acylglycerol-3-phosphate O-acyltransferase (EC 2.3.1.51), encoded by fig|287.6613.peg.382.
- CTP + 1,2-dianteisopentadecanoyl-sn-glycerol 3-phosphate <=> PPi + H+ + CDP-1,2-dianteisopentadecanoylglycerol in the cytosol_0. anteisopentadecanoyl-phosphatidate cytidylyltransferase (EC 2.7.7.41), encoded by fig|287.6613.peg.2689 or fig|287.6613.peg.1429.
- L-Serine + CDP-1,2-dianteisopentadecanoylglycerol => CMP + 2 H+ + Dianteisopentadecanoylphosphatidylserine in the cytosol_0. anteisopentadecanoyl-CDPdiacylglycerol-serine O-phosphatidyltransferase (EC 2.7.8.8), encoded by fig|287.6613.peg.5274.
- 2 H+ + Dianteisopentadecanoylphosphatidylserine <=> CO2 + Dianteisopentadecanoylphosphatidylethanolamine in the cytosol_0. anteisopentadecanoyl-phosphatidylserine decarboxylase (EC 4.1.1.65), encoded by fig|287.6613.peg.5551.
- Glycerol-3-phosphate + CDP-1,2-dianteisopentadecanoylglycerol <=> CMP + Dianteisopentadecanoylphosphatidylglycerophosphate in the cytosol_0. anteisopentadecanoyl-CDPdiacylglycerol:sn-glycerol-3-phosphate 3-phosphatidyltransferase (EC 2.7.8.5), encoded by fig|287.6613.peg.2638.
- H2O + Dianteisopentadecanoylphosphatidylglycerophosphate => Phosphate + H+ + Dianteisopentadecanoylphosphatidylglycerol in the cytosol_0. anteisopentadecanoyl-Phosphatidylglycerophosphate phosphohydrolase (EC 3.1.3.27), encoded by fig|287.6613.peg.926.
- ATP + 1,2-Dianteisopentadecanoyl-sn-glycerol <=> ADP + 1,2-dianteisopentadecanoyl-sn-glycerol 3-phosphate in the cytosol_0. anteisopentadecanoyl-Diacylglycerol kinase (EC 2.7.1.107), encoded by fig|287.6613.peg.1477.
- CoA + 2 H+ + 12-methyl-tridecanoyl-ACP <=> fa1coa + ACP in the cytosol_0. 12-methyl-tridecanoyl-ACP:[acyl-carrier-protein] transferase (EC 2.3.1.0), encoded by fig|287.6613.peg.230 or fig|287.6613.peg.2137.
- fa1coa + 1-isotetradecanoyl-sn-glycerol 3-phosphate => CoA + H+ + 1,2-diisotetradecanoyl-sn-glycerol 3-phosphate in the cytosol_0. isotetradecanoyl-1-acylglycerol-3-phosphate O-acyltransferase (EC 2.3.1.51), encoded by fig|287.6613.peg.382.
- CTP + 1,2-diisotetradecanoyl-sn-glycerol 3-phosphate <=> PPi + H+ + CDP-1,2-diisotetradecanoylglycerol in the cytosol_0. isotetradecanoyl-phosphatidate cytidylyltransferase (EC 2.7.7.41), encoded by fig|287.6613.peg.2689 or fig|287.6613.peg.1429.
- L-Serine + CDP-1,2-diisotetradecanoylglycerol => CMP + 2 H+ + Diisotetradecanoylphosphatidylserine in the cytosol_0. isotetradecanoyl-CDPdiacylglycerol-serine O-phosphatidyltransferase (EC 2.7.8.8), encoded by fig|287.6613.peg.5274.
- 2 H+ + Diisotetradecanoylphosphatidylserine <=> CO2 + Diisotetradecanoylphosphatidylethanolamine in the cytosol_0. isotetradecanoyl-phosphatidylserine decarboxylase (EC 4.1.1.65), encoded by fig|287.6613.peg.5551.
- Glycerol-3-phosphate + CDP-1,2-diisotetradecanoylglycerol <=> CMP + Diisotetradecanoylphosphatidylglycerophosphate in the cytosol_0. isotetradecanoyl-CDPdiacylglycerol:sn-glycerol-3-phosphate 3-phosphatidyltransferase (EC 2.7.8.5), encoded by fig|287.6613.peg.2638.
- H2O + Diisotetradecanoylphosphatidylglycerophosphate => Phosphate + H+ + Diisotetradecanoylphosphatidylglycerol in the cytosol_0. isotetradecanoyl-Phosphatidylglycerophosphate phosphohydrolase (EC 3.1.3.27), encoded by fig|287.6613.peg.926.
- ATP + 1,2-Diisotetradecanoyl-sn-glycerol <=> ADP + 1,2-diisotetradecanoyl-sn-glycerol 3-phosphate in the cytosol_0. isotetradecanoyl-Diacylglycerol kinase (EC 2.7.1.107), encoded by fig|287.6613.peg.1477.
- Glycerol-3-phosphate + fa1coa => CoA + 1-isotetradecanoyl-sn-glycerol 3-phosphate in the cytosol_0. isotetradecanoyl-glycerol-3-phosphate O-acyltransferase (EC 2.3.1.15), encoded by fig|287.6613.peg.1339.
- CoA + 2 H+ + 15-methyl-hexa-decanoyl-ACP <=> fa11coa + ACP in the cytosol_0. 15-methyl-hexa-decanoyl-ACP:[acyl-carrier-protein] transferase (EC 2.3.1.0), encoded by fig|287.6613.peg.230 or fig|287.6613.peg.2137.
- Glycerol-3-phosphate + fa11coa => CoA + 1-isoheptadecanoyl-sn-glycerol 3-phosphate in the cytosol_0. isoheptadecanoyl-glycerol-3-phosphate O-acyltransferase (EC 2.3.1.15), encoded by fig|287.6613.peg.1339.
- fa11coa + 1-isoheptadecanoyl-sn-glycerol 3-phosphate => CoA + H+ + 1,2-diisoheptadecanoyl-sn-glycerol 3-phosphate in the cytosol_0. isoheptadecanoyl-1-acylglycerol-3-phosphate O-acyltransferase (EC 2.3.1.51), encoded by fig|287.6613.peg.382.
- ATP + 1,2-Diisoheptadecanoyl-sn-glycerol <=> ADP + 1,2-diisoheptadecanoyl-sn-glycerol 3-phosphate in the cytosol_0. isoheptadecanoyl-Diacylglycerol kinase (EC 2.7.1.107), encoded by fig|287.6613.peg.1477.
- CTP + 1,2-diisoheptadecanoyl-sn-glycerol 3-phosphate <=> PPi + H+ + CDP-1,2-diisoheptadecanoylglycerol in the cytosol_0. isoheptadecanoyl-phosphatidate cytidylyltransferase (EC 2.7.7.41), encoded by fig|287.6613.peg.1429 or fig|287.6613.peg.2689.
- L-Serine + CDP-1,2-diisoheptadecanoylglycerol => CMP + 2 H+ + Diisoheptadecanoylphosphatidylserine in the cytosol_0. isoheptadecanoyl-CDPdiacylglycerol-serine O-phosphatidyltransferase (EC 2.7.8.8), encoded by fig|287.6613.peg.5274.
- 2 H+ + Diisoheptadecanoylphosphatidylserine <=> CO2 + Diisoheptadecanoylphosphatidylethanolamine in the cytosol_0. isoheptadecanoyl-phosphatidylserine decarboxylase (EC 4.1.1.65), encoded by fig|287.6613.peg.5551.
- Glycerol-3-phosphate + CDP-1,2-diisoheptadecanoylglycerol <=> CMP + Diisoheptadecanoylphosphatidylglycerophosphate in the cytosol_0. isoheptadecanoyl-CDPdiacylglycerol:sn-glycerol-3-phosphate 3-phosphatidyltransferase (EC 2.7.8.5), encoded by fig|287.6613.peg.2638.
- H2O + Diisoheptadecanoylphosphatidylglycerophosphate => Phosphate + H+ + Diisoheptadecanoylphosphatidylglycerol in the cytosol_0. isoheptadecanoyl-Phosphatidylglycerophosphate phosphohydrolase (EC 3.1.3.27), encoded by fig|287.6613.peg.926.
- 2 Diisoheptadecanoylphosphatidylglycerol => Isoheptadecanoylcardiolipin (B. subtilis) + Glycerol in the cytosol_0. isoheptadecanoyl-cardiolipin synthase, encoded by unknown gene.
- Isovaleryl-CoA + ACP <=> CoA + H+ + isovaleryl-ACP in the cytosol_0. 3-methylbutanoyl-CoA:[acyl-carrier-protein] transferase (EC 2.3.1.0), encoded by fig|287.6613.peg.230 or fig|287.6613.peg.2137.
- Malonyl-acyl-carrierprotein- + isovaleryl-ACP => CO2 + ACP + 5-methyl-3-oxo-hexanoyl-ACP in the cytosol_0. 3-methylbutanoyl-ACP:malonyl-[acyl-carrier-protein] C-acyltransferase (decarboxylating) (EC 2.3.1.0), encoded by fig|287.6613.peg.1760 and (fig|287.6613.peg.3824 or fig|287.6613.peg.2141).
- ACP + H2O + Myristoyl-ACP + CO2 + 2 NADP => 2 NADPH + Dodecanoyl-ACP + 2 H+ + Malonyl-acyl-carrierprotein- in the cytosol_0. fatty-acyl-ACP synthase (n-C14:0ACP), mitochondrial, encoded by unknown gene.
- H+ + Dodecanoyl-ACP + 1-dodecanoyl-sn-glycerol 3-phosphate => ACP + 1,2-didodecanoyl-sn-glycerol 3-phosphate in the cytosol_0. 1-tetradecanoyl-sn-glycerol 3-phosphate O-acyltransferase (n-C12:0) (EC 2.3.1.51), encoded by fig|287.6613.peg.382.
- CTP + 1,2-didodecanoyl-sn-glycerol 3-phosphate <=> PPi + H+ + CDP-1,2-didodecanoylglycerol in the cytosol_0. CDP-diacylglycerol synthetase (n-C12:0) (EC 2.7.7.41), encoded by fig|287.6613.peg.2689 or fig|287.6613.peg.1429.
- L-Serine + CDP-1,2-didodecanoylglycerol => CMP + 2 H+ + phosphatidylserine didodecanoyl in the cytosol_0. Phosphatidylserine syntase (n-C12:0) (EC 2.7.8.8), encoded by fig|287.6613.peg.5274.
- 2 H+ + phosphatidylserine didodecanoyl <=> CO2 + phosphatidylethanolamine didodecanoyl in the cytosol_0. Phosphatidylserine decarboxylase (n-C12:0) (EC 4.1.1.65), encoded by fig|287.6613.peg.5551.
- Glycerol-3-phosphate + CDP-1,2-didodecanoylglycerol <=> CMP + Phosphatidylglycerophosphate didodecanoyl in the cytosol_0. Phosphatidylglycerol synthase (n-C12:0) (EC 2.7.8.5), encoded by fig|287.6613.peg.2638.
- H2O + Phosphatidylglycerophosphate didodecanoyl => Phosphate + H+ + Phosphatidylglycerol didodecanoyl in the cytosol_0. phosphatidylglycerol phosphate phosphatase (n-C14:0) (EC 3.1.3.27), encoded by fig|287.6613.peg.926.
- ATP + 1,2-Diacyl-sn-glycerol didodecanoyl <=> ADP + 1,2-didodecanoyl-sn-glycerol 3-phosphate in the cytosol_0. diacylglycerol kinase (n-C12:0) (EC 2.7.1.107), encoded by fig|287.6613.peg.1477.
- Glycerol-3-phosphate + Dodecanoyl-ACP => ACP + 1-dodecanoyl-sn-glycerol 3-phosphate in the cytosol_0. glycerol-3-phosphate acyltransferase (C12:0) (EC 2.3.1.15), encoded by fig|287.6613.peg.1339.
- H2O + 1-dodecanoyl-sn-glycerol 3-phosphate <=> H+ + Glycerol-3-phosphate + ddca in the cytosol_0. Lysophospholipase L1 (2-acylglycerophosphotidate, n-C12:0) (periplasm) (EC 3.1.1.5), encoded by fig|287.6613.peg.1796 or fig|287.6613.peg.329.
- H2O + 2-dodecanoyl-sn-glycerol 3-phosphate <=> 2 H+ + Glycerol-3-phosphate + ddca in the cytosol_0. Lysophospholipase L2 (2-acylglycerophosphotidate, n-C12:0) (EC 3.1.1.5), encoded by fig|287.6613.peg.1796 or fig|287.6613.peg.329.
- H2O + 2-octadec-11-enoyl-sn-glycerol 3-phosphate <=> 2 H+ + Glycerol-3-phosphate + octadecenoate in the cytosol_0. Lysophospholipase L2 (2-acylglycerophosphotidate, n-C18:1) (EC 3.1.1.5), encoded by fig|287.6613.peg.1796 or fig|287.6613.peg.329.
- H2O + 1-octadec-11-enoyl-sn-glycerol 3-phosphate <=> 2 H+ + Glycerol-3-phosphate + octadecenoate in the cytosol_0. Lysophospholipase L1 (2-acylglycerophosphotidate, n-C18:1) (periplasm) (EC 3.1.1.5), encoded by fig|287.6613.peg.1796 or fig|287.6613.peg.329.
- H2O + 1-hexadecanoyl-sn-glycerol 3-phosphate <=> 2 H+ + Glycerol-3-phosphate + Palmitate in the cytosol_0. Lysophospholipase L1 (2-acylglycerophosphotidate, n-C16:0) (periplasm) (EC 3.1.1.5), encoded by fig|287.6613.peg.329 or fig|287.6613.peg.1796.
- H+ + Glycerol-3-phosphate + Octadecanoyl-ACP => ACP + 1-octadecanoyl-sn-glycerol 3-phosphate in the cytosol_0. glycerol-3-phosphate acyltransferase (C18:0) (EC 2.3.1.15), encoded by fig|287.6613.peg.1339.
- H2O + 1-octadecanoyl-sn-glycerol 3-phosphate <=> H+ + Glycerol-3-phosphate + ocdca in the cytosol_0. Lysophospholipase L1 (2-acylglycerophosphotidate, n-C18:0) (periplasm) (EC 3.1.1.5), encoded by fig|287.6613.peg.1796 or fig|287.6613.peg.329.
- Glycerol-3-phosphate + CDP-1,2-dihexadecanoylglycerol <=> CMP + Phosphatidylglycerophosphate dihexadecanoyl in the cytosol_0. Phosphatidylglycerol synthase (n-C16:0) (EC 2.7.8.5), encoded by fig|287.6613.peg.2638.
- H2O + Phosphatidylglycerophosphate dihexadecanoyl => Phosphate + H+ + Phosphatidylglycerol dihexadecanoyl in the cytosol_0. phosphatidylglycerol phosphate phosphatase (n-C16:0) (EC 3.1.3.27), encoded by fig|287.6613.peg.926.
- Glycerol-3-phosphate + CDP-1,2-dioctadec-11-enoylglycerol <=> CMP + Phosphatidylglycerophosphate dioctadec-11-enoyl in the cytosol_0. Phosphatidylglycerol synthase (n-C18:1) (EC 2.7.8.5), encoded by fig|287.6613.peg.2638.
- H2O + Phosphatidylglycerophosphate dioctadec-11-enoyl => Phosphate + H+ + Phosphatidylglycerol dioctadec-11-enoyl in the cytosol_0. phosphatidylglycerol phosphate phosphatase (n-C18:1) (EC 3.1.3.27), encoded by fig|287.6613.peg.926.
- H2O + 2-octadecanoyl-sn-glycerol 3-phosphate <=> 2 H+ + Glycerol-3-phosphate + ocdca in the cytosol_0. Lysophospholipase L2 (2-acylglycerophosphotidate, n-C18:0) (EC 3.1.1.5), encoded by fig|287.6613.peg.1796 or fig|287.6613.peg.329.
- Glycerol-3-phosphate + Q <=> Glycerone-phosphate + QH2 in the cytosol_0. sn-glycerol 3-phosphate:ubiquinone oxidoreductase (EC 1.1.5.3), encoded by fig|287.6613.peg.5590.
- Glycerol-3-phosphate + Chinone <=> Glycerone-phosphate + Quinol in the cytosol_0. sn-glycerol 3-phosphate:quinone oxidoreductase (EC 1.1.5.3), encoded by fig|287.6613.peg.5590.
- H2O + Glycerone-phosphate => Phosphate + Glycerone in the cytosol_0. Glycerone phosphate phosphohydrolase (alkaline optimum) (EC 3.1.3.1, 3.1.3.2), encoded by fig|287.6613.peg.1802.
- H2O + 2-hexadec-9-enoyl-sn-glycerol 3-phosphate <=> 2 H+ + Glycerol-3-phosphate + hexadecenoate in the cytosol_0. Lysophospholipase L2 (2-acylglycerophosphotidate, n-C16:1) (EC 3.1.1.5), encoded by fig|287.6613.peg.329 or fig|287.6613.peg.1796.